A KEGG organism pathway
Organism: Lacticaseibacillus paracasei ATCC 334 (Prokaryotes > Bacteria > Bacilli > Lacticaseibacillus)
Derived from the reference map by orthology, which does not show that the pathway is active here.
Only part of this genome's gene assignments is listed here.

[Reactions]
Acetyl-CoA => Malonyl-CoA. ATP + Acetyl-CoA + HCO3- <=> ADP + Orthophosphate + Malonyl-CoA (R00742, EC 6.4.1.2). Catalysed by acetyl-CoA carboxylase, biotin carboxylase subunit: LSEI_2111; acetyl-CoA carboxylase carboxyl transferase subunit alpha: LSEI_2109; acetyl-CoA carboxylase carboxyl transferase subunit beta: LSEI_2110; acetyl-CoA carboxylase biotin carboxyl carrier protein: LSEI_2113.
Fumarate <=> (S)-Malate. (S)-Malate <=> Fumarate + H2O (R01082, EC 4.2.1.2). Catalysed by fumarate hydratase, class II: LSEI_2410.
Acetoacetyl-CoA => Acetyl-CoA. 2 Acetyl-CoA <=> CoA + Acetoacetyl-CoA (R00238, EC 2.3.1.9). Catalysed by acetyl-CoA C-acetyltransferase: LSEI_1787.
Pyruvate => Phosphoenolpyruvate. ATP + Pyruvate + Orthophosphate <=> AMP + Phosphoenolpyruvate + Diphosphate (R00206, EC 2.7.9.1). Catalysed by pyruvate, orthophosphate dikinase: LSEI_2334.
Pyruvate => Oxaloacetate. ATP + Pyruvate + HCO3- <=> ADP + Orthophosphate + Oxaloacetate (R00344, EC 6.4.1.1). Catalysed by pyruvate carboxylase: LSEI_1315.
Formate + Tetrahydrofolate => 10-Formyltetrahydrofolate. Tetrahydrofolate + Formate + ATP <=> ADP + Orthophosphate + 10-Formyltetrahydrofolate (R00943, EC 6.3.4.3). Catalysed by formate--tetrahydrofolate ligase: LSEI_1460.
10-Formyltetrahydrofolate => 5,10-Methenyltetrahydrofolate. 5,10-Methenyltetrahydrofolate + H2O <=> 10-Formyltetrahydrofolate + H+ (R01655, EC 3.5.4.9). Catalysed by methylenetetrahydrofolate dehydrogenase (NADP+) / methenyltetrahydrofolate cyclohydrolase: LSEI_1639.
5,10-Methenyltetrahydrofolate => 5,10-Methylenetetrahydrofolate. 5,10-Methylenetetrahydrofolate + NADP+ <=> 5,10-Methenyltetrahydrofolate + NADPH (R01220, EC 1.5.1.5). Catalysed by methylenetetrahydrofolate dehydrogenase (NADP+) / methenyltetrahydrofolate cyclohydrolase: LSEI_1639.
5,10-Methylenetetrahydrofolate => 5-Methyltetrahydrofolate. 5-Methyltetrahydrofolate + NAD+ <=> 5,10-Methylenetetrahydrofolate + NADH + H+ (R07168, EC 1.5.1.54). Catalysed by methylenetetrahydrofolate reductase (NADH): LSEI_0624.
Acetyl-CoA <=> Acetyl phosphate. Acetyl-CoA + Orthophosphate <=> CoA + Acetyl phosphate (R00230, EC 2.3.1.8). Catalysed by phosphate acetyltransferase: LSEI_0996.

The pathway described above: Carbon fixation pathways in prokaryotes - Lacticaseibacillus paracasei ATCC 334
KEGG pathway lca00720
Class: Metabolism > Energy metabolism

[Modules complete in this genome]
Phosphate acetyltransferase-acetate kinase pathway, acetyl-CoA => acetate (M00579)
